AGORA2 Clostridium sordellii ATCC 9714: Glyoxylate and dicarboxylate metabolism
Organism: Clostridium sordellii ATCC 9714
8 reactions and 10 genes.

1. Glycerate Kinase, EC 2.7.1.165, 2.7.1.31
   ATP + D-glycerate -> D-Glycerate 2-phosphate + ADP + H+  (cytosol)
   Genes: g.209151.CDS.2676 or g.209151.CDS.2783

2. Glycolate oxidase, EC 1.1.3.15
   glycolate + O2 -> glyoxylate + Hydrogen peroxide  (cytosol)
   Genes: (g.209151.CDS.4492 or g.209151.CDS.4518) and unknown gene

3. Glyoxylate Oxidase
   glyoxylate + H2O + NAD+ -> 2 H+ + NADH + oxalate(2-)  (cytosol)
   Genes: g.209151.CDS.4130 or g.209151.CDS.4187

4. Glycolate oxidase, EC 1.1.3.15
   glycolate + Ubiquinone-8 -> glyoxylate + Ubiquinol-8  (cytosol)
   Genes: unknown genes and (g.209151.CDS.4492 or g.209151.CDS.4518)

5. Glycolate oxidase, EC 1.1.3.15
   glycolate + Menaquinone 8 -> glyoxylate + Menaquinol 8  (cytosol)
   Genes: unknown genes and (g.209151.CDS.4518 or g.209151.CDS.4492)

6. Glycolate oxidase, EC 1.1.3.15
   2-Demethylmenaquinone 8 + glycolate -> 2-Demethylmenaquinol 8 + glyoxylate  (cytosol)
   Genes: unknown genes and (g.209151.CDS.4492 or g.209151.CDS.4518)

7. lacaldehyde reductase (S-propane-1,2-diol forming), EC 1.1.1.77
   H+ + (S)-lactaldehyde + NADH <-> (S)-propane-1,2-diol + NAD+  (cytosol)
   Genes: g.209151.CDS.3506 or g.209151.CDS.3506

8. L(+)-tartrate dehydratase, EC 4.2.1.32
   L-tartrate -> H2O + Oxaloacetate  (cytosol)
   Genes: g.209151.CDS.1797 or (g.209151.CDS.1149 or g.209151.CDS.1420)